One subsystem of filtered-Reactions.tbl (DriesClose/Validation-PaRMMoSaHN), a genome-scale metabolic model of an organism or community that the file does not name: 5 reactions and 1 gene.

1. acyl-CoA oxidase (octadecanoyl-CoA), peroxisomal, EC 1.3.3.6
   H+ + O2 + strcoa -> H2O2 + (2E)-Octadecenoyl-CoA  (cytosol)
   Genes: KMAKEL_15255

2. acyl-CoA oxidase (hexadecanoyl-CoA), peroxisomal, EC 1.3.3.6
   O2 + Palmitoyl-CoA -> H2O2 + (2E)-Hexadecenoyl-CoA  (cytosol)
   Genes: KMAKEL_15255

3. acyl-CoA oxidase, EC 1.3.3.6
   O2 + Myristoyl-CoA -> H2O2 + (2E)-Tetradecenoyl-CoA  (cytosol)
   Genes: KMAKEL_15255

4. acyl-CoA oxidase (dodecanoyl-CoA), peroxisomal, EC 1.3.3.6
   O2 + Lauroyl-CoA -> H2O2 + (2E)-Dodecenoyl-CoA  (cytosol)
   Genes: KMAKEL_15255

5. acyl-CoA oxidase (decanoyl-CoA), peroxisomal, EC 1.3.3.6
   O2 + Decanoyl-CoA -> H2O2 + (2E)-Decenoyl-CoA  (cytosol)
   Genes: KMAKEL_15255

Subsystem: fatty acid beta-oxidation V (unsaturated, odd number, di-isomerase-dependent)